One subsystem of AGORA2 Shigella flexneri 1485 80, a genome-scale metabolic model of Shigella flexneri 1485 80, version 2.01: 14 reactions and 13 genes.

- D-ribulose 5-phosphate(2-) → 3,4-dihydroxy-2-butanone 4-phosphate + Formate + H+ in the cytosol. 3,4-Dihydroxy-2-butanone-4-phosphate synthase (EC 4.1.99.12), encoded by 766155.3.3633_6.peg.
- 4-(1-D-Ribitylamino)-5-aminouracil + 3,4-dihydroxy-2-butanone 4-phosphate → 6,7-Dimethyl-8-(1-D-ribityl)lumazine + 2 H2O + phosphate in the cytosol. riboflavin synthase (EC 2.5.1.9), encoded by 766155.3.547_8.peg.
- 2 6,7-Dimethyl-8-(1-D-ribityl)lumazine → 4-(1-D-Ribitylamino)-5-aminouracil + Riboflavin in the cytosol. riboflavin synthase (EC 2.5.1.9), encoded by 766155.3.2001_10.peg.
- ATP + Riboflavin → ADP + FMN + H+ in the cytosol. Riboflavin Kinase (EC 2.7.1.26), encoded by 766155.3.200_17_19.peg.
- ATP + FMN + H+ → FAD + Diphosphate in the cytosol. FMN Adenylyltransferase (EC 2.7.7.2), encoded by 766155.3.200_17_19.peg.
- FMN + H+ + NADH → Reduced FMN + NAD+ in the cytosol. FMN reductase (EC 1.5.1.29), encoded by SF148580_RS13060.
- 2,5-Diamino-6-(ribosylamino)-4-(3H)-pyrimidinone 5-phosphate + H2O + H+ → 5-Amino-6-(5-phosphoribosylamino)uracil + Ammonium in the cytosol. diaminohydroxyphosphoribosylaminopryrimidine deaminase (25drapp) (EC 3.5.4.26), encoded by 766155.3.546_2_5.peg.
- 5-Amino-6-(5-phosphoribosylamino)uracil + H+ + NADPH → 5-Amino-6-(5-phosphoribitylamino)uracil + NADP+ in the cytosol. 5-amino-6-(5-phosphoribosylamino)uracil reductase (EC 1.1.1.193), encoded by 766155.3.546_2_5.peg.
- 5-Amino-6-(5-phosphoribitylamino)uracil + H2O → 4-(1-D-Ribitylamino)-5-aminouracil + phosphate in the cytosol. pyrimidine phosphatase (EC 3.1.3.-), no gene assigned.
- 4 Fe2+ + 4 H+ + O2 → 4 Fe3+ + 2 H2O in the cytosol. Ferroxidase (EC 1.16.3.1), encoded by SF148580_RS04800.
- GTP + 3 H2O → 2,5-Diamino-6-hydroxy-4-(5-phosphoribosylamino)-pyrimidine + Formate + 2 H+ + Diphosphate in the cytosol. GTP cyclohydrolase II (EC 3.5.4.25), encoded by 766155.3.1451.peg.
- 2,5-Diamino-6-hydroxy-4-(5-phosphoribosylamino)-pyrimidine + H2O + H+ → 5-Amino-6-(5-phosphoribosylamino)uracil + Ammonium in the cytosol. diaminohydroxyphosphoribosylaminopyrimidine deaminase (EC 3.5.4.26), encoded by SF148580_RS02815 and SF148580_RS02815.
- ATP + GTP → AMP + Guanosine 3-diphosphate 5-triphosphate + H+ in the cytosol. GTP diphosphokinase (EC 2.7.6.5), encoded by SF148580_RS16290 or SF148580_RS22520.
- H2O + NMN → phosphate + N-Ribosylnicotinamide in the cytosol. 5-Nucleotidase (dTMP) (EC 3.1.3.35, 3.1.3.5, 3.1.3.89), encoded by SF148580_RS03185 or SF148580_RS19950.

Subsystem: Vitamin B2 metabolism